Nucleotide interconversion in Acinetobacter baumannii AB TG27339
Subsystem of AGORA2 Acinetobacter baumannii AB TG27339, a genome-scale metabolic model of Acinetobacter baumannii AB TG27339, version 2.01. It holds 56 reactions and 31 genes.

reaction | equation | compartment | EC | gene rule | PMID
Adenylate Kinase | AMP + ATP <-> 2 ADP | cytosol | 2.7.4.3 | 1221287.3.1705_17.peg | -
adenylate kinase (Inorganic triphosphate) | AMP + triphosphate(5-) <-> ADP + Diphosphate | cytosol | 2.7.4.3 | B784_RS0108810 | -
Adentylate Kinase (GTP) | AMP + GTP <-> ADP + GDP | cytosol | 2.7.4.10, 2.7.4.4 | 1221287.3.1705_17.peg | -
Adenylate Cyclase | ATP -> 3,5-cyclic AMP(1-) + Diphosphate | cytosol | 4.6.1.1 | (B784_RS0112020 or B784_RS0117885) or (B784_RS0112020 or B784_RS0117885) | -
ADPribose Diphosphatase | ADPribose + H2O -> AMP + 2 H+ + alpha-D-Ribose 5-phosphate | cytosol | 3.6.1.13 | B784_RS0107805 or B784_RS19485 | -
Adenylosuccinate Synthase | L-aspartate + GTP + IMP -> N6-(1,2-Dicarboxyethyl)-AMP + GDP + 2 H+ + phosphate | cytosol | 6.3.4.4 | 1221287.3.541.peg | -
Ap4A hydrolase | P(1),P(4)-bis(5-adenosyl) tetraphosphate(4-) + H2O -> 2 ADP + 2 H+ | cytosol | 3.6.1.41 | B784_RS0104980 | -
3, 5-Bisphosphate Nucleotidase | H2O + adenosine 3,5-bismonophosphate(4-) -> AMP + phosphate | cytosol | 3.1.3.7, 3.1.3.97 | B784_RS0117835 | -
Cytidylate Kinase (CMP) | ATP + CMP <-> ADP + CDP | cytosol | 2.7.4.14, 2.7.4.25 | B784_RS0117425 | -
adenylate kinase (CTP) | AMP + CTP <-> ADP + CDP | cytosol | - | 1221287.3.1705_17.peg | -
Nucleoside-Diphosphate Kinase (ATP:CDP) | ATP + CDP <-> ADP + CTP | cytosol | 2.7.4.6 | B784_RS0114900 | -
dCTP deaminase | CTP + H2O + H+ -> Ammonium + UTP | cytosol | 3.5.4.13 | B784_RS0113045 | -
CTP Synthase (NH3) | ATP + Ammonium + UTP -> ADP + CTP + 2 H+ + phosphate | cytosol | 6.3.4.2 | B784_RS0107960 | -
Nucleoside-Diphosphate Kinase (ATP:UDP) | ATP + UDP <-> ADP + UTP | cytosol | 2.7.4.6 | 1221287.3.2894_16.peg | -
Uridine triphosphate:AMP phosphotransferase | AMP + UTP <-> ADP + UDP | cytosol | 2.7.4.10 | 1221287.3.1705_17.peg | -
Ribonucleoside-Diphosphate Reductase (CDP) | CDP + Reduced thioredoxin -> dCDP + H2O + Oxidized thioredoxin | cytosol | 1.17.4.1 | B784_RS0112835 or B784_RS0112845 | -
adenylate kinase (dCTP) | AMP + dCTP <-> ADP + dCDP | cytosol | - | 1221287.3.1705_17.peg | -
Cytidylate Kinase (dCMP) | ATP + dCMP <-> ADP + dCDP | cytosol | 2.7.4.13, 2.7.4.14, 2.7.4.25 | B784_RS0117425 | -
Nucleoside-Diphosphate Kinase (ATP:dCDP) | ATP + dCDP <-> ADP + dCTP | cytosol | 2.7.4.6 | B784_RS0114900 | -
dCTP deaminase | dCTP + H2O + H+ -> dUTP + Ammonium | cytosol | 3.5.4.13 | B784_RS0113045 | -
adenylate kinase (dUTP) | AMP + dUTP <-> ADP + dUDP | cytosol | - | 1221287.3.1705_17.peg | -
Nucleoside-Diphosphate Kinase (ATP:dUDP) | ATP + dUDP <-> ADP + dUTP | cytosol | 2.7.4.6 | B784_RS0114900 | -
Deoxyguanylate Kinase (dGMP:ATP) | ATP + dGMP <-> ADP + dGDP | cytosol | 2.7.4.12, 2.7.4.13, 2.7.4.8 | B784_RS0105905 | -
adenylate kinase (dGTP) | AMP + dGTP <-> ADP + dGDP | cytosol | - | 1221287.3.1705_17.peg | -
Nucleoside-Diphosphate Kinase (ATP:dGDP) | ATP + dGDP <-> ADP + dGTP | cytosol | 2.7.4.6 | B784_RS0114900 | -
Deoxyuridine Phosphorylase | Deoxyuridine + phosphate <-> 2-Deoxy-D-ribose 1-phosphate + uracil | cytosol | 2.4.2.1, 2.4.2.2, 2.4.2.3, 2.4.2.4 | B784_RS0107250 | -
hypoxanthine dehydrogenase | H2O + Hypoxanthine + NAD+ -> H+ + NADH + Xanthine | cytosol | 1.17.1.4 | B784_RS0100030 or B784_RS0100025 or B784_RS0100025 | -
Purine-Nucleoside Phosphorylase (Xanthosine) | phosphate + xanthosine <-> alpha-D-Ribose 1-phosphate + Xanthine | cytosol | 2.4.2.-, 2.4.2.1 | B784_RS0107250 | -
Purine-Nucleoside Phosphorylase (Adenosine) | Adenosine + phosphate <-> Adenine + alpha-D-Ribose 1-phosphate | cytosol | 2.4.2.1 | B784_RS0107250 | -
IMP Dehydrogenase | H2O + IMP + NAD+ -> H+ + NADH + Xanthosine 5-phosphate | cytosol | 1.1.1.205 | 1221287.3.1872_19.peg | -
GMP Synthase | ATP + L-glutamine + H2O + Xanthosine 5-phosphate -> AMP + L-glutamate + GMP + 2 H+ + Diphosphate | cytosol | 6.3.5.2 | 1221287.3.1293_17.peg | -
Guanylate Kinase (GMP:ATP) | ATP + GMP <-> ADP + GDP | cytosol | 2.7.4.8 | B784_RS0105905 | -
guanylate kinase (GMPdATP) | dATP + GMP <-> dADP + GDP | cytosol | 2.7.4.8 | B784_RS0105905 | -
adenylate kinase (dATP) | AMP + dATP <-> ADP + dADP | cytosol | - | 1221287.3.1705_17.peg | -
Nucleoside-Diphosphate Kinase (ATP:dADP) | ATP + dADP <-> ADP + dATP | cytosol | 2.7.4.6 | B784_RS0114900 | -
ATP:AMP Phosphotransferase Ec:2.7.4.11 | ATP + dAMP(2-) <-> ADP + dADP | cytosol | 2.7.4.11 | B784_RS0108810 | -
5-Nucleotidase (GMP) | GMP + H2O -> Guanosine + phosphate | cytosol | 3.1.3.5 | B784_RS0118605 | -
5-Nucleotidase (XMP) | H2O + Xanthosine 5-phosphate -> phosphate + xanthosine | cytosol | 3.1.3.5 | B784_RS0118605 | -
Nucleoside-Diphosphate Kinase (ATP:GDP) | ATP + GDP <-> ADP + GTP | cytosol | 2.7.4.6 | B784_RS0114900 | -
5-Nucleotidase (dAMP) | dAMP(2-) + H2O -> 2-deoxyadenosine + phosphate | cytosol | 3.1.3.5, 3.1.3.89 | B784_RS0118605 | -
Deoxyadenosine Deaminase | 2-deoxyadenosine + H2O + H+ -> Deoxyinosine + Ammonium | cytosol | 3.5.4.4 | B784_RS0112695 or B784_RS0102910 | -
5-Nucleotidase (AMP) | AMP + H2O -> Adenosine + phosphate | cytosol | 3.1.3.5 | B784_RS0118605 | -
5-Nucleotidase (dGMP) | dGMP + H2O -> Deoxyguanosine + phosphate | cytosol | 3.1.3.5, 3.1.3.89 | B784_RS0118605 | -
guanosine-3,5-bis(diphosphate) 3-diphosphatase | H2O + Guanosine 3,5-bis(diphosphate) -> GDP + Diphosphate | cytosol | 3.1.7.2 | B784_RS0105915 or B784_RS0115540 | -
Ribonucleoside-Diphosphate Reductase (ADP) | ADP + Reduced thioredoxin -> dADP + H2O + Oxidized thioredoxin | cytosol | 1.17.4.1 | B784_RS0112835 or B784_RS0112845 | -
Ribonucleoside-Diphosphate Reductase (GDP) | GDP + Reduced thioredoxin -> dGDP + H2O + Oxidized thioredoxin | cytosol | 1.17.4.1 | B784_RS0112835 or B784_RS0112845 | -
Ribonucleoside-Diphosphate Reductase (UDP) | Reduced thioredoxin + UDP -> dUDP + H2O + Oxidized thioredoxin | cytosol | 1.17.4.1 | B784_RS0112835 or B784_RS0112845 | -
Sulfate Adenylyltransferase | ATP + H+ + sulfate -> 5-adenylyl sulfate(2-) + Diphosphate | cytosol | 2.7.7.4 | 1221287.3.1727_9.peg or 1221287.3.1728_10.peg | -
Adenylyl-Sulfate Kinase | 5-adenylyl sulfate(2-) + ATP -> ADP + H+ + Phosphoadenosine phosphosulfate | cytosol | 2.7.1.25 | 1221287.3.1727_9.peg | -
Thymidylate Synthase | dUMP + 5,10-Methylenetetrahydrofolate -> 7,8-Dihydrofolate + dTMP | cytosol | 2.1.1.45 | 1221287.3.2854_20.peg | -
DTMP Kinase | ATP + dTMP -> ADP + dTDP | cytosol | 2.7.4.12, 2.7.4.13, 2.7.4.9 | B784_RS0111715 | -
adenylate kinase (dTTP) | AMP + dTTP <-> ADP + dTDP | cytosol | - | 1221287.3.1705_17.peg | -
Nucleoside-Diphosphate Kinase (ATP:dTDP) | ATP + dTDP <-> ADP + dTTP | cytosol | 2.7.4.6 | B784_RS0114900 | -
UMP Kinase | ATP + UMP <-> ADP + UDP | cytosol | 2.7.4.14, 2.7.4.22, 2.7.4.4 | - | -
ITPcytidine 5-phosphotransferase | Cytidine + ITP(3-) -> CMP + H+ + IDP(3-) | cytosol | 2.7.4.14 | B784_RS0117425 | -
Nucleoside-Diphosphate Kinase (ATP:IDP) | ATP + IDP(3-) <-> ADP + ITP(3-) | cytosol | 2.7.4.6 | B784_RS0114900 | -

Genes: 1221287.3.1705_17.peg, B784_RS0108810, B784_RS0112020, B784_RS0117885, B784_RS0107805, B784_RS19485, 1221287.3.1727_9.peg, 1221287.3.541.peg, B784_RS0104980, B784_RS0117835, B784_RS0107960, B784_RS0117425, B784_RS0112695, B784_RS0102910, B784_RS0113045, B784_RS0105905, B784_RS0111715, B784_RS0107250, 1221287.3.1293_17.peg, B784_RS0100030, B784_RS0100025, 1221287.3.1872_19.peg, B784_RS0114900, 1221287.3.2894_16.peg, B784_RS0118605, B784_RS0105915, B784_RS0115540, B784_RS0112835, B784_RS0112845, 1221287.3.1728_10.peg, 1221287.3.2854_20.peg